A KEGG organism pathway
Organism: Kaistella antarctica (Prokaryotes > Bacteria > Bacteroidota > Kaistella)
Projected from a reference pathway through KEGG orthologs, so not all of it need apply to this organism.
Only part of this genome's gene assignments is listed here. (part 1 of 5)

Reaction sequence 1:
(1) Acetyl-[acyl-carrier protein] + Malonyl-[acyl-carrier protein] <=> Acetoacetyl-[acp]. Acetyl-[acyl-carrier protein] + Malonyl-[acyl-carrier protein] <=> Acetoacetyl-[acp] + CO2 + Acyl-carrier protein (R04355, EC 2.3.1.179, 2.3.1.41). Catalysed by 3-oxoacyl-[acyl-carrier-protein] synthase I: fabB (NCTC13489_01024); 3-oxoacyl-[acyl-carrier-protein] synthase II: fabF (NCTC13489_02491).
(2) Acetoacetyl-[acp] <=> (3R)-3-Hydroxybutanoyl-[acyl-carrier protein]. (3R)-3-Hydroxybutanoyl-[acyl-carrier protein] + NADP+ <=> Acetoacetyl-[acp] + NADPH + H+ (R04533, EC 1.1.1.100). Catalysed by 3-oxoacyl-[acyl-carrier protein] reductase: fabG1 (NCTC13489_00921), fabG_2 (NCTC13489_01889), fabG_3 (NCTC13489_02178).
(3) (3R)-3-Hydroxybutanoyl-[acyl-carrier protein] <=> But-2-enoyl-[acyl-carrier protein]. (3R)-3-Hydroxybutanoyl-[acyl-carrier protein] <=> But-2-enoyl-[acyl-carrier protein] + H2O (R04428, EC 4.2.1.59). Catalysed by 3-hydroxyacyl-[acyl-carrier-protein] dehydratase: fabZ (NCTC13489_01023); UDP-3-O-[3-hydroxymyristoyl] N-acetylglucosamine deacetylase / 3-hydroxyacyl-[acyl-carrier-protein] dehydratase: lpxC (NCTC13489_01507).
(4) But-2-enoyl-[acyl-carrier protein] <=> Butyryl-[acp]. Butyryl-[acp] + NAD+ <=> But-2-enoyl-[acyl-carrier protein] + NADH + H+ (R04429, EC 1.3.1.9). Catalysed by enoyl-[acyl-carrier protein] reductase I: fabI (NCTC13489_01962). Alternatively: Butyryl-[acp] + NADP+ <=> But-2-enoyl-[acyl-carrier protein] + NADPH + H+ (R04430, EC 1.3.1.10, 1.3.1.104). Catalysed by enoyl-[acyl-carrier protein] reductase I: fabI; enoyl-[acyl-carrier protein] reductase III: fabL (NCTC13489_01022).
(5) Butyryl-[acp] + Malonyl-[acyl-carrier protein] <=> 3-Oxohexanoyl-[acp]. Butyryl-[acp] + Malonyl-[acyl-carrier protein] <=> 3-Oxohexanoyl-[acp] + CO2 + Acyl-carrier protein (R04952, EC 2.3.1.179, 2.3.1.41). Catalysed by 3-oxoacyl-[acyl-carrier-protein] synthase I: fabB; 3-oxoacyl-[acyl-carrier-protein] synthase II: fabF.
(6) 3-Oxohexanoyl-[acp] <=> (3R)-3-Hydroxyhexanoyl-[acyl-carrier protein]. (3R)-3-Hydroxyhexanoyl-[acyl-carrier protein] + NADP+ <=> 3-Oxohexanoyl-[acp] + NADPH + H+ (R04953, EC 1.1.1.100). Catalysed by 3-oxoacyl-[acyl-carrier protein] reductase: fabG1, fabG_2, fabG_3.
(7) (3R)-3-Hydroxyhexanoyl-[acyl-carrier protein] <=> trans-Hex-2-enoyl-[acp]. (3R)-3-Hydroxyhexanoyl-[acyl-carrier protein] <=> trans-Hex-2-enoyl-[acp] + H2O (R04954, EC 4.2.1.59). Catalysed by 3-hydroxyacyl-[acyl-carrier-protein] dehydratase: fabZ; UDP-3-O-[3-hydroxymyristoyl] N-acetylglucosamine deacetylase / 3-hydroxyacyl-[acyl-carrier-protein] dehydratase: lpxC.
(8) trans-Hex-2-enoyl-[acp] <=> Hexanoyl-[acp]. Hexanoyl-[acp] + NAD+ <=> trans-Hex-2-enoyl-[acp] + NADH + H+ (R04955, EC 1.3.1.9). Catalysed by enoyl-[acyl-carrier protein] reductase I: fabI. Alternatively: Hexanoyl-[acp] + NADP+ <=> trans-Hex-2-enoyl-[acp] + NADPH + H+ (R04956, EC 1.3.1.10, 1.3.1.104). Catalysed by enoyl-[acyl-carrier protein] reductase I: fabI; enoyl-[acyl-carrier protein] reductase III: fabL.
(9) Hexanoyl-[acp] + Malonyl-[acyl-carrier protein] <=> 3-Oxooctanoyl-[acp]. Hexanoyl-[acp] + Malonyl-[acyl-carrier protein] <=> 3-Oxooctanoyl-[acp] + CO2 + Acyl-carrier protein (R04957, EC 2.3.1.179, 2.3.1.41). Catalysed by 3-oxoacyl-[acyl-carrier-protein] synthase I: fabB; 3-oxoacyl-[acyl-carrier-protein] synthase II: fabF.
(10) 3-Oxooctanoyl-[acp] <=> (3R)-3-Hydroxyoctanoyl-[acyl-carrier protein]. (3R)-3-Hydroxyoctanoyl-[acyl-carrier protein] + NADP+ <=> 3-Oxooctanoyl-[acp] + NADPH + H+ (R04536, EC 1.1.1.100). Catalysed by 3-oxoacyl-[acyl-carrier protein] reductase: fabG1, fabG_2, fabG_3.
(11) (3R)-3-Hydroxyoctanoyl-[acyl-carrier protein] <=> trans-Oct-2-enoyl-[acp]. (3R)-3-Hydroxyoctanoyl-[acyl-carrier protein] <=> trans-Oct-2-enoyl-[acp] + H2O (R04537, EC 4.2.1.59). Catalysed by 3-hydroxyacyl-[acyl-carrier-protein] dehydratase: fabZ; UDP-3-O-[3-hydroxymyristoyl] N-acetylglucosamine deacetylase / 3-hydroxyacyl-[acyl-carrier-protein] dehydratase: lpxC.
(12) trans-Oct-2-enoyl-[acp] <=> Octanoyl-[acp]. Octanoyl-[acp] + NAD+ <=> trans-Oct-2-enoyl-[acp] + NADH + H+ (R04958, EC 1.3.1.9). Catalysed by enoyl-[acyl-carrier protein] reductase I: fabI. Alternatively: Octanoyl-[acp] + NADP+ <=> trans-Oct-2-enoyl-[acp] + NADPH + H+ (R04959, EC 1.3.1.10, 1.3.1.104). Catalysed by enoyl-[acyl-carrier protein] reductase I: fabI; enoyl-[acyl-carrier protein] reductase III: fabL.
(13) Octanoyl-[acp] + Malonyl-[acyl-carrier protein] <=> 3-Oxodecanoyl-[acp]. Octanoyl-[acp] + Malonyl-[acyl-carrier protein] <=> 3-Oxodecanoyl-[acp] + CO2 + Acyl-carrier protein (R04960, EC 2.3.1.179, 2.3.1.41). Catalysed by 3-oxoacyl-[acyl-carrier-protein] synthase I: fabB; 3-oxoacyl-[acyl-carrier-protein] synthase II: fabF.
(14) 3-Oxodecanoyl-[acp] <=> (3R)-3-Hydroxydecanoyl-[acyl-carrier protein]. (3R)-3-Hydroxydecanoyl-[acyl-carrier protein] + NADP+ <=> 3-Oxodecanoyl-[acp] + NADPH (R04534, EC 1.1.1.100). Catalysed by 3-oxoacyl-[acyl-carrier protein] reductase: fabG1, fabG_2, fabG_3.
(15) (3R)-3-Hydroxydecanoyl-[acyl-carrier protein] <=> trans-Dec-2-enoyl-[acp]. (3R)-3-Hydroxydecanoyl-[acyl-carrier protein] <=> trans-Dec-2-enoyl-[acp] + H2O (R04535, EC 4.2.1.59). Catalysed by 3-hydroxyacyl-[acyl-carrier-protein] dehydratase: fabZ; UDP-3-O-[3-hydroxymyristoyl] N-acetylglucosamine deacetylase / 3-hydroxyacyl-[acyl-carrier-protein] dehydratase: lpxC.
(16) trans-Dec-2-enoyl-[acp] <=> Decanoyl-[acp]. Decanoyl-[acp] + NAD+ <=> trans-Dec-2-enoyl-[acp] + NADH + H+ (R04961, EC 1.3.1.9). Catalysed by enoyl-[acyl-carrier protein] reductase I: fabI. Alternatively: Decanoyl-[acp] + NADP+ <=> trans-Dec-2-enoyl-[acp] + NADPH + H+ (R04962, EC 1.3.1.10, 1.3.1.104). Catalysed by enoyl-[acyl-carrier protein] reductase I: fabI; enoyl-[acyl-carrier protein] reductase III: fabL.
(17) Decanoyl-[acp] + Malonyl-[acyl-carrier protein] <=> 3-Oxododecanoyl-[acp]. Decanoyl-[acp] + Malonyl-[acyl-carrier protein] <=> 3-Oxododecanoyl-[acp] + CO2 + Acyl-carrier protein (R04963, EC 2.3.1.179, 2.3.1.41). Catalysed by 3-oxoacyl-[acyl-carrier-protein] synthase I: fabB; 3-oxoacyl-[acyl-carrier-protein] synthase II: fabF.
(18) 3-Oxododecanoyl-[acp] <=> (3R)-3-Hydroxydodecanoyl-[acyl-carrier protein]. (3R)-3-Hydroxydodecanoyl-[acyl-carrier protein] + NADP+ <=> 3-Oxododecanoyl-[acp] + NADPH + H+ (R04964, EC 1.1.1.100). Catalysed by 3-oxoacyl-[acyl-carrier protein] reductase: fabG1, fabG_2, fabG_3.
(19) (3R)-3-Hydroxydodecanoyl-[acyl-carrier protein] <=> trans-Dodec-2-enoyl-[acp]. (3R)-3-Hydroxydodecanoyl-[acyl-carrier protein] <=> trans-Dodec-2-enoyl-[acp] + H2O (R04965, EC 4.2.1.59). Catalysed by 3-hydroxyacyl-[acyl-carrier-protein] dehydratase: fabZ; UDP-3-O-[3-hydroxymyristoyl] N-acetylglucosamine deacetylase / 3-hydroxyacyl-[acyl-carrier-protein] dehydratase: lpxC.
(20) trans-Dodec-2-enoyl-[acp] <=> Dodecanoyl-[acyl-carrier protein]. Dodecanoyl-[acyl-carrier protein] + NAD+ <=> trans-Dodec-2-enoyl-[acp] + NADH + H+ (R04724, EC 1.3.1.9). Catalysed by enoyl-[acyl-carrier protein] reductase I: fabI. Alternatively: Dodecanoyl-[acyl-carrier protein] + NADP+ <=> trans-Dodec-2-enoyl-[acp] + NADPH + H+ (R04725, EC 1.3.1.10, 1.3.1.104). Catalysed by enoyl-[acyl-carrier protein] reductase I: fabI; enoyl-[acyl-carrier protein] reductase III: fabL.
(21) Dodecanoyl-[acyl-carrier protein] + Malonyl-[acyl-carrier protein] <=> 3-Oxotetradecanoyl-[acp]. Dodecanoyl-[acyl-carrier protein] + Malonyl-[acyl-carrier protein] <=> 3-Oxotetradecanoyl-[acp] + CO2 + Acyl-carrier protein (R04726, EC 2.3.1.179, 2.3.1.41). Catalysed by 3-oxoacyl-[acyl-carrier-protein] synthase I: fabB; 3-oxoacyl-[acyl-carrier-protein] synthase II: fabF.
(22) 3-Oxotetradecanoyl-[acp] <=> (3R)-3-Hydroxytetradecanoyl-[acyl-carrier protein]. (3R)-3-Hydroxytetradecanoyl-[acyl-carrier protein] + NADP+ <=> 3-Oxotetradecanoyl-[acp] + NADPH + H+ (R04566, EC 1.1.1.100). Catalysed by 3-oxoacyl-[acyl-carrier protein] reductase: fabG1, fabG_2, fabG_3.
(23) (3R)-3-Hydroxytetradecanoyl-[acyl-carrier protein] <=> trans-Tetradec-2-enoyl-[acp]. (3R)-3-Hydroxytetradecanoyl-[acyl-carrier protein] <=> trans-Tetradec-2-enoyl-[acp] + H2O (R04568, EC 4.2.1.59). Catalysed by 3-hydroxyacyl-[acyl-carrier-protein] dehydratase: fabZ; UDP-3-O-[3-hydroxymyristoyl] N-acetylglucosamine deacetylase / 3-hydroxyacyl-[acyl-carrier-protein] dehydratase: lpxC.
(24) trans-Tetradec-2-enoyl-[acp] <=> Tetradecanoyl-[acp]. Tetradecanoyl-[acp] + NAD+ <=> trans-Tetradec-2-enoyl-[acp] + NADH + H+ (R04966, EC 1.3.1.9). Catalysed by enoyl-[acyl-carrier protein] reductase I: fabI. Alternatively: Tetradecanoyl-[acp] + NADP+ <=> trans-Tetradec-2-enoyl-[acp] + NADPH + H+ (R04967, EC 1.3.1.10, 1.3.1.104). Catalysed by enoyl-[acyl-carrier protein] reductase I: fabI; enoyl-[acyl-carrier protein] reductase III: fabL.
(25) Tetradecanoyl-[acp] + Malonyl-[acyl-carrier protein] <=> 3-Oxohexadecanoyl-[acp]. Tetradecanoyl-[acp] + Malonyl-[acyl-carrier protein] <=> 3-Oxohexadecanoyl-[acp] + CO2 + Acyl-carrier protein (R04968, EC 2.3.1.179, 2.3.1.41). Catalysed by 3-oxoacyl-[acyl-carrier-protein] synthase I: fabB; 3-oxoacyl-[acyl-carrier-protein] synthase II: fabF.
(26) 3-Oxohexadecanoyl-[acp] <=> (3R)-3-Hydroxypalmitoyl-[acyl-carrier protein]. (3R)-3-Hydroxypalmitoyl-[acyl-carrier protein] + NADP+ <=> 3-Oxohexadecanoyl-[acp] + NADPH + H+ (R04543, EC 1.1.1.100). Catalysed by 3-oxoacyl-[acyl-carrier protein] reductase: fabG1, fabG_2, fabG_3.
(27) (3R)-3-Hydroxypalmitoyl-[acyl-carrier protein] <=> trans-Hexadec-2-enoyl-[acp]. (3R)-3-Hydroxypalmitoyl-[acyl-carrier protein] <=> trans-Hexadec-2-enoyl-[acp] + H2O (R04544, EC 4.2.1.59). Catalysed by 3-hydroxyacyl-[acyl-carrier-protein] dehydratase: fabZ; UDP-3-O-[3-hydroxymyristoyl] N-acetylglucosamine deacetylase / 3-hydroxyacyl-[acyl-carrier-protein] dehydratase: lpxC.
(28) trans-Hexadec-2-enoyl-[acp] <=> Hexadecanoyl-[acp]. Hexadecanoyl-[acp] + NAD+ <=> trans-Hexadec-2-enoyl-[acp] + NADH + H+ (R04969, EC 1.3.1.9). Catalysed by enoyl-[acyl-carrier protein] reductase I: fabI. Alternatively: Hexadecanoyl-[acp] + NADP+ <=> trans-Hexadec-2-enoyl-[acp] + NADPH + H+ (R04970, EC 1.3.1.10, 1.3.1.104). Catalysed by enoyl-[acyl-carrier protein] reductase I: fabI; enoyl-[acyl-carrier protein] reductase III: fabL.

Reaction sequence 2:
(1) 5-Phospho-alpha-D-ribose 1-diphosphate + L-Glutamine <=> 5-Phosphoribosylamine. 5-Phosphoribosylamine + Diphosphate + L-Glutamate <=> L-Glutamine + 5-Phospho-alpha-D-ribose 1-diphosphate + H2O (R01072, EC 2.4.2.14). Catalysed by amidophosphoribosyltransferase: purF (NCTC13489_00258).
(2) 5-Phosphoribosylamine <=> 5'-Phosphoribosylglycinamide. ATP + 5-Phosphoribosylamine + Glycine <=> ADP + Orthophosphate + 5'-Phosphoribosylglycinamide (R04144, EC 6.3.4.13). Catalysed by phosphoribosylamine---glycine ligase: purD (NCTC13489_00032).
(3) 5'-Phosphoribosylglycinamide <=> 5'-Phosphoribosyl-N-formylglycinamide. 10-Formyltetrahydrofolate + 5'-Phosphoribosylglycinamide <=> Tetrahydrofolate + 5'-Phosphoribosyl-N-formylglycinamide (R04325, EC 2.1.2.2). Catalysed by phosphoribosylglycinamide formyltransferase 1: purN (NCTC13489_00029).
(4) 5'-Phosphoribosyl-N-formylglycinamide <=> 2-(Formamido)-N1-(5'-phosphoribosyl)acetamidine. ATP + 5'-Phosphoribosyl-N-formylglycinamide + L-Glutamine + H2O <=> ADP + Orthophosphate + 2-(Formamido)-N1-(5'-phosphoribosyl)acetamidine + L-Glutamate (R04463, EC 6.3.5.3). Catalysed by phosphoribosylformylglycinamidine synthase: purL (NCTC13489_00254).
(5) 2-(Formamido)-N1-(5'-phosphoribosyl)acetamidine <=> Aminoimidazole ribotide. ATP + 2-(Formamido)-N1-(5'-phosphoribosyl)acetamidine <=> ADP + Orthophosphate + Aminoimidazole ribotide (R04208, EC 6.3.3.1). Catalysed by phosphoribosylformylglycinamidine cyclo-ligase: purM (NCTC13489_00028).
(6) Aminoimidazole ribotide <=> 5-Carboxyamino-1-(5-phospho-D-ribosyl)imidazole. ATP + Aminoimidazole ribotide + HCO3- <=> ADP + Orthophosphate + 5-Carboxyamino-1-(5-phospho-D-ribosyl)imidazole (R07404, EC 6.3.4.18). Catalysed by 5-(carboxyamino)imidazole ribonucleotide synthase: purK (NCTC13489_02908).
(7) 5-Carboxyamino-1-(5-phospho-D-ribosyl)imidazole <=> 1-(5-Phospho-D-ribosyl)-5-amino-4-imidazolecarboxylate (R07405, EC 5.4.99.18). Catalysed by 5-(carboxyamino)imidazole ribonucleotide mutase: purE (NCTC13489_01418).
(8) 1-(5-Phospho-D-ribosyl)-5-amino-4-imidazolecarboxylate <=> 1-(5'-Phosphoribosyl)-5-amino-4-(N-succinocarboxamide)-imidazole. ATP + 1-(5-Phospho-D-ribosyl)-5-amino-4-imidazolecarboxylate + L-Aspartate <=> ADP + Orthophosphate + 1-(5'-Phosphoribosyl)-5-amino-4-(N-succinocarboxamide)-imidazole (R04591, EC 6.3.2.6). Catalysed by phosphoribosylaminoimidazole-succinocarboxamide synthase: purC (NCTC13489_00257).
(9) 1-(5'-Phosphoribosyl)-5-amino-4-(N-succinocarboxamide)-imidazole <=> 1-(5'-Phosphoribosyl)-5-amino-4-imidazolecarboxamide. 1-(5'-Phosphoribosyl)-5-amino-4-(N-succinocarboxamide)-imidazole <=> Fumarate + 1-(5'-Phosphoribosyl)-5-amino-4-imidazolecarboxamide (R04559, EC 4.3.2.2). Catalysed by adenylosuccinate lyase: purB (NCTC13489_00253).
(10) 1-(5'-Phosphoribosyl)-5-amino-4-imidazolecarboxamide <=> 1-(5'-Phosphoribosyl)-5-formamido-4-imidazolecarboxamide. 10-Formyltetrahydrofolate + 1-(5'-Phosphoribosyl)-5-amino-4-imidazolecarboxamide <=> Tetrahydrofolate + 1-(5'-Phosphoribosyl)-5-formamido-4-imidazolecarboxamide (R04560, EC 2.1.2.3). Catalysed by phosphoribosylaminoimidazolecarboxamide formyltransferase / IMP cyclohydrolase: purH (NCTC13489_00031).
(11) 1-(5'-Phosphoribosyl)-5-formamido-4-imidazolecarboxamide <=> IMP. IMP + H2O <=> 1-(5'-Phosphoribosyl)-5-formamido-4-imidazolecarboxamide (R01127, EC 3.5.4.10). Catalysed by phosphoribosylaminoimidazolecarboxamide formyltransferase / IMP cyclohydrolase: purH.

Reaction sequence 3:
(1) 5-Phospho-alpha-D-ribose 1-diphosphate <=> 1-(5-Phospho-D-ribosyl)-ATP. 1-(5-Phospho-D-ribosyl)-ATP + Diphosphate <=> ATP + 5-Phospho-alpha-D-ribose 1-diphosphate (R01071, EC 2.4.2.17). Catalysed by ATP phosphoribosyltransferase: hisG (NCTC13489_00304).
(2) 1-(5-Phospho-D-ribosyl)-ATP <=> Phosphoribosyl-AMP. 1-(5-Phospho-D-ribosyl)-ATP + H2O <=> Phosphoribosyl-AMP + Diphosphate (R04035, EC 3.6.1.31). Catalysed by phosphoribosyl-AMP cyclohydrolase / phosphoribosyl-ATP pyrophosphohydrolase: hisE (NCTC13489_00311).
(3) Phosphoribosyl-AMP <=> 5-(5-Phospho-D-ribosylaminoformimino)-1-(5-phosphoribosyl)-imidazole-4-carboxamide. Phosphoribosyl-AMP + H2O <=> 5-(5-Phospho-D-ribosylaminoformimino)-1-(5-phosphoribosyl)-imidazole-4-carboxamide (R04037, EC 3.5.4.19). Catalysed by phosphoribosyl-AMP cyclohydrolase / phosphoribosyl-ATP pyrophosphohydrolase: hisE.
(4) 5-(5-Phospho-D-ribosylaminoformimino)-1-(5-phosphoribosyl)-imidazole-4-carboxamide <=> N-(5'-Phospho-D-1'-ribulosylformimino)-5-amino-1-(5''-phospho-D-ribosyl)-4-imidazolecarboxamide (R04640, EC 5.3.1.16). Catalysed by phosphoribosylformimino-5-aminoimidazole carboxamide ribotide isomerase: hisA (NCTC13489_00309).
(5) N-(5'-Phospho-D-1'-ribulosylformimino)-5-amino-1-(5''-phospho-D-ribosyl)-4-imidazolecarboxamide <=> D-erythro-1-(Imidazol-4-yl)glycerol 3-phosphate. N-(5'-Phospho-D-1'-ribulosylformimino)-5-amino-1-(5''-phospho-D-ribosyl)-4-imidazolecarboxamide + L-Glutamine <=> D-erythro-1-(Imidazol-4-yl)glycerol 3-phosphate + 1-(5'-Phosphoribosyl)-5-amino-4-imidazolecarboxamide + L-Glutamate (R04558, EC 4.3.2.10). Catalysed by imidazole glycerol-phosphate synthase subunit HisF: hisF_1 (NCTC13489_00310), hisF_2 (NCTC13489_01525); imidazole glycerol-phosphate synthase subunit HisH: hisH (NCTC13489_00308), hisH1 (NCTC13489_01526).
(6) D-erythro-1-(Imidazol-4-yl)glycerol 3-phosphate <=> 3-(Imidazol-4-yl)-2-oxopropyl phosphate. D-erythro-1-(Imidazol-4-yl)glycerol 3-phosphate <=> 3-(Imidazol-4-yl)-2-oxopropyl phosphate + H2O (R03457, EC 4.2.1.19). Catalysed by imidazoleglycerol-phosphate dehydratase / histidinol-phosphatase: hisB (NCTC13489_00307).
(7) 3-(Imidazol-4-yl)-2-oxopropyl phosphate <=> L-Histidinol phosphate. L-Histidinol phosphate + 2-Oxoglutarate <=> 3-(Imidazol-4-yl)-2-oxopropyl phosphate + L-Glutamate (R03243, EC 2.6.1.9). Catalysed by histidinol-phosphate aminotransferase: hisC (NCTC13489_00306).
(8) L-Histidinol phosphate <=> L-Histidinol. L-Histidinol phosphate + H2O <=> L-Histidinol + Orthophosphate (R03013, EC 3.1.3.15). Catalysed by imidazoleglycerol-phosphate dehydratase / histidinol-phosphatase: hisB.
(9) L-Histidinol <=> L-Histidinal. L-Histidinol + NAD+ <=> L-Histidinal + NADH + H+ (R03012, EC 1.1.1.23). Catalysed by histidinol dehydrogenase: hisD (NCTC13489_00305).
(10) L-Histidinal <=> L-Histidine. L-Histidinal + H2O + NAD+ <=> L-Histidine + NADH + H+ (R01163, EC 1.1.1.23). Catalysed by histidinol dehydrogenase: hisD.

Reaction sequence 4:
(1) alpha-D-Glucose <=> alpha-D-Glucose 6-phosphate. ATP + alpha-D-Glucose <=> ADP + alpha-D-Glucose 6-phosphate (R01786, EC 2.7.1.2). Catalysed by glucokinase: glk (NCTC13489_00884); glucokinase: glcK (NCTC13489_02249).
(2) alpha-D-Glucose 6-phosphate <=> D-Fructose 6-phosphate (R13199, EC 5.3.1.9). Catalysed by glucose-6-phosphate isomerase: pgi (NCTC13489_02348).
(3) D-Fructose 6-phosphate <=> D-Fructose 1,6-bisphosphate. ATP + D-Fructose 6-phosphate <=> ADP + D-Fructose 1,6-bisphosphate (R00756, EC 2.7.1.11). Catalysed by 6-phosphofructokinase 1: pfkA (NCTC13489_01182).
(4) D-Fructose 1,6-bisphosphate <=> Glycerone phosphate + D-Glyceraldehyde 3-phosphate (R01068, EC 4.1.2.13). Catalysed by fructose-bisphosphate aldolase, class II: fbaA (NCTC13489_02264).
(5) Glycerone phosphate <=> D-Glyceraldehyde 3-phosphate. D-Glyceraldehyde 3-phosphate <=> Glycerone phosphate (R01015, EC 5.3.1.1). Catalysed by triosephosphate isomerase (TIM): tpiA (NCTC13489_00870).
(6) D-Glyceraldehyde 3-phosphate <=> 3-Phospho-D-glyceroyl phosphate. D-Glyceraldehyde 3-phosphate + Orthophosphate + NAD+ <=> 3-Phospho-D-glyceroyl phosphate + NADH + H+ (R01061, EC 1.2.1.12). Catalysed by glyceraldehyde 3-phosphate dehydrogenase (phosphorylating): gapA (NCTC13489_01183).
(7) 3-Phospho-D-glyceroyl phosphate <=> 3-Phospho-D-glycerate. ATP + 3-Phospho-D-glycerate <=> ADP + 3-Phospho-D-glyceroyl phosphate (R01512, EC 2.7.2.3). Catalysed by phosphoglycerate kinase: pgk (NCTC13489_02168).
(8) 3-Phospho-D-glycerate <=> 2-Phospho-D-glycerate. 2-Phospho-D-glycerate <=> 3-Phospho-D-glycerate (R01518, EC 5.4.2.12). Catalysed by 2,3-bisphosphoglycerate-independent phosphoglycerate mutase: gpmI (NCTC13489_00761).
(9) 2-Phospho-D-glycerate <=> Phosphoenolpyruvate. 2-Phospho-D-glycerate <=> Phosphoenolpyruvate + H2O (R00658, EC 4.2.1.11). Catalysed by enolase 1/2/3: eno (NCTC13489_02563).
(10) Phosphoenolpyruvate <=> Pyruvate. ATP + Pyruvate <=> ADP + Phosphoenolpyruvate (R00200, EC 2.7.1.40). Catalysed by pyruvate kinase: pyk (NCTC13489_02488).

Reaction sequence 5:
(1) ADP <=> dADP. dADP + Thioredoxin disulfide + H2O <=> Thioredoxin + ADP (R02017, EC 1.17.4.1). Catalysed by ribonucleoside-diphosphate reductase alpha chain: nrdE (NCTC13489_00608), nrdE2 (NCTC13489_01469); ribonucleoside-diphosphate reductase beta chain: nrdB (NCTC13489_01473).
(2) dADP <=> dATP. ATP + dADP <=> ADP + dATP (R01137, EC 2.7.4.6). Catalysed by nucleoside-diphosphate kinase: ndk (NCTC13489_00793).
(3) New starting compound: GDP <=> dGDP. dGDP + Thioredoxin disulfide + H2O <=> GDP + Thioredoxin (R02019, EC 1.17.4.1). Catalysed by ribonucleoside-diphosphate reductase alpha chain: nrdE, nrdE2; ribonucleoside-diphosphate reductase beta chain: nrdB.
(4) dGDP <=> dGTP. ATP + dGDP <=> ADP + dGTP (R01857, EC 2.7.4.6). Catalysed by nucleoside-diphosphate kinase: ndk.
(5) New starting compound: CDP <=> dCDP. dCDP + Thioredoxin disulfide + H2O <=> Thioredoxin + CDP (R02024, EC 1.17.4.1). Catalysed by ribonucleoside-diphosphate reductase alpha chain: nrdE, nrdE2; ribonucleoside-diphosphate reductase beta chain: nrdB.
(6) dCDP <=> dCTP. ATP + dCDP <=> ADP + dCTP (R02326, EC 2.7.4.6). Catalysed by nucleoside-diphosphate kinase: ndk.
(7) New starting compound: UDP <=> dUDP. dUDP + Thioredoxin disulfide + H2O <=> Thioredoxin + UDP (R02018, EC 1.17.4.1). Catalysed by ribonucleoside-diphosphate reductase alpha chain: nrdE, nrdE2; ribonucleoside-diphosphate reductase beta chain: nrdB.
(8) dUDP <=> dUTP. ATP + dUDP <=> ADP + dUTP (R02331, EC 2.7.4.6). Catalysed by nucleoside-diphosphate kinase: ndk.

Reaction sequence 6:
(1) Oxaloacetate <=> Phosphoenolpyruvate. ATP + Oxaloacetate <=> ADP + Phosphoenolpyruvate + CO2 (R00341, EC 4.1.1.49). Catalysed by phosphoenolpyruvate carboxykinase (ATP): pckA (NCTC13489_01859).
(2) Phosphoenolpyruvate <=> 2-Phospho-D-glycerate. Reaction R00658 (eno), as in step 9 of reaction sequence 4.
(3) 2-Phospho-D-glycerate <=> 3-Phospho-D-glycerate. Reaction R01518 (gpmI), as in step 8 of reaction sequence 4.
(4) 3-Phospho-D-glycerate <=> 3-Phospho-D-glyceroyl phosphate. Reaction R01512 (pgk), as in step 7 of reaction sequence 4.
(5) 3-Phospho-D-glyceroyl phosphate <=> D-Glyceraldehyde 3-phosphate. Reaction R01061 (gapA), as in step 6 of reaction sequence 4.
(6) D-Glyceraldehyde 3-phosphate <=> Glycerone phosphate. Reaction R01015 (tpiA), as in step 5 of reaction sequence 4.
(7) Glycerone phosphate + D-Glyceraldehyde 3-phosphate <=> D-Fructose 1,6-bisphosphate. Reaction R01068 (fbaA), as in step 4 of reaction sequence 4.
(8) D-Fructose 1,6-bisphosphate <=> D-Fructose 6-phosphate. D-Fructose 1,6-bisphosphate + H2O <=> D-Fructose 6-phosphate + Orthophosphate (R00762, EC 3.1.3.11). Catalysed by fructose-1,6-bisphosphatase I: fbp (NCTC13489_02791).

Reaction sequence 7:
(1) Oxaloacetate + Acetyl-CoA <=> Citrate. Citrate + CoA <=> Acetyl-CoA + H2O + Oxaloacetate (R00351, EC 2.3.3.1). Catalysed by citrate synthase: gltA2 (NCTC13489_02564).
(2) Citrate <=> Isocitrate. Citrate <=> cis-Aconitate + H2O (R01325, EC 4.2.1.3). Catalysed by aconitate hydratase A / 2-methylisocitrate dehydratase: acn (NCTC13489_02384). Then: Isocitrate <=> cis-Aconitate + H2O (R01900, EC 4.2.1.3). Catalysed by aconitate hydratase A / 2-methylisocitrate dehydratase: acn. Alternatively: Citrate <=> Isocitrate (R01324, EC 4.2.1.3). Catalysed by aconitate hydratase A / 2-methylisocitrate dehydratase: acn.
(3) Isocitrate <=> 2-Oxoglutarate. Isocitrate + NADP+ <=> Oxalosuccinate + NADPH + H+ (R01899, EC 1.1.1.42). Catalysed by isocitrate dehydrogenase: icd (NCTC13489_00564). Then: Oxalosuccinate <=> 2-Oxoglutarate + CO2 (R00268, EC 1.1.1.42). Catalysed by isocitrate dehydrogenase: icd. Alternatively: Isocitrate + NADP+ <=> 2-Oxoglutarate + CO2 + NADPH + H+ (R00267, EC 1.1.1.42). Catalysed by isocitrate dehydrogenase: icd.

Reaction sequence 8:
(1) Chorismate <=> Anthranilate. Chorismate + Ammonia <=> Anthranilate + Pyruvate + H2O (R00985, EC 4.1.3.27). Catalysed by anthranilate synthase component I: trpE (NCTC13489_00906); anthranilate synthase component II: trpG (NCTC13489_00905). Alternatively: Chorismate + L-Glutamine <=> Anthranilate + Pyruvate + L-Glutamate (R00986, EC 4.1.3.27). Catalysed by anthranilate synthase component I: trpE; anthranilate synthase component II: trpG.
(2) Anthranilate <=> N-(5-Phospho-D-ribosyl)anthranilate. N-(5-Phospho-D-ribosyl)anthranilate + Diphosphate <=> Anthranilate + 5-Phospho-alpha-D-ribose 1-diphosphate (R01073, EC 2.4.2.18). Catalysed by anthranilate phosphoribosyltransferase: trpD (NCTC13489_00904).
(3) N-(5-Phospho-D-ribosyl)anthranilate <=> 1-(2-Carboxyphenylamino)-1-deoxy-D-ribulose 5-phosphate (R03509, EC 5.3.1.24). Catalysed by phosphoribosylanthranilate isomerase: trpF (NCTC13489_00902).
(4) 1-(2-Carboxyphenylamino)-1-deoxy-D-ribulose 5-phosphate <=> Indoleglycerol phosphate. 1-(2-Carboxyphenylamino)-1-deoxy-D-ribulose 5-phosphate <=> Indoleglycerol phosphate + CO2 + H2O (R03508, EC 4.1.1.48). Catalysed by indole-3-glycerol phosphate synthase: trpC (NCTC13489_00903).
(5) Indoleglycerol phosphate <=> L-Tryptophan. L-Serine + Indoleglycerol phosphate <=> L-Tryptophan + D-Glyceraldehyde 3-phosphate + H2O (R02722, EC 4.2.1.20). Catalysed by tryptophan synthase alpha chain: trpA (NCTC13489_00900); tryptophan synthase beta chain: trpB (NCTC13489_00901).

Reaction sequence 9:
(1) 2-Oxoglutarate + Enzyme N6-(lipoyl)lysine => [Dihydrolipoyllysine-residue succinyltransferase] S-succinyldihydrolipoyllysine. 2-Oxoglutarate + Thiamin diphosphate <=> 3-Carboxy-1-hydroxypropyl-ThPP + CO2 (R00621, EC 1.2.4.2). Catalysed by 2-oxoglutarate dehydrogenase E1 component: sucA (NCTC13489_00241). Then: 3-Carboxy-1-hydroxypropyl-ThPP + Enzyme N6-(lipoyl)lysine <=> [Dihydrolipoyllysine-residue succinyltransferase] S-succinyldihydrolipoyllysine + Thiamin diphosphate (R03316, EC 1.2.4.2). Catalysed by 2-oxoglutarate dehydrogenase E1 component: sucA. Alternatively: 2-Oxoglutarate + Enzyme N6-(lipoyl)lysine <=> [Dihydrolipoyllysine-residue succinyltransferase] S-succinyldihydrolipoyllysine + CO2 (R01700, EC 1.2.4.2). Catalysed by 2-oxoglutarate dehydrogenase E1 component: sucA.
(2) [Dihydrolipoyllysine-residue succinyltransferase] S-succinyldihydrolipoyllysine => Succinyl-CoA + Enzyme N6-(dihydrolipoyl)lysine. Succinyl-CoA + Enzyme N6-(dihydrolipoyl)lysine <=> CoA + [Dihydrolipoyllysine-residue succinyltransferase] S-succinyldihydrolipoyllysine (R02570, EC 2.3.1.61). Catalysed by 2-oxoglutarate dehydrogenase E2 component (dihydrolipoamide succinyltransferase): sucB (NCTC13489_00242), pdhC_2 (NCTC13489_00896).
(3) Enzyme N6-(dihydrolipoyl)lysine <=> Enzyme N6-(lipoyl)lysine. Enzyme N6-(dihydrolipoyl)lysine + NAD+ <=> Enzyme N6-(lipoyl)lysine + NADH + H+ (R07618, EC 1.8.1.4). Catalysed by dihydrolipoyl dehydrogenase: pdhD (NCTC13489_00438), NCTC13489_00616.
(4) Succinyl-CoA <=> Succinate. ATP + Succinate + CoA <=> ADP + Orthophosphate + Succinyl-CoA (R00405, EC 6.2.1.5). Catalysed by succinyl-CoA synthetase alpha subunit: sucD (NCTC13489_01502); succinyl-CoA synthetase beta subunit: sucC (NCTC13489_02522).
(5) Succinate <=> Fumarate. Quinone + Succinate <=> Hydroquinone + Fumarate (R02164, EC 1.3.5.1). Catalysed by succinate dehydrogenase flavoprotein subunit: frdA_1 (NCTC13489_01397), frdA_2 (NCTC13489_02582); succinate dehydrogenase iron-sulfur subunit: frdB_1 (NCTC13489_01398), frdB_2 (NCTC13489_02583).
(6) Fumarate <=> (S)-Malate. (S)-Malate <=> Fumarate + H2O (R01082, EC 4.2.1.2). Catalysed by fumarate hydratase, class I: fumA (NCTC13489_02283); fumarate hydratase, class II: fumC (NCTC13489_02285).
(7) (S)-Malate <=> Oxaloacetate. (S)-Malate + NAD+ <=> Oxaloacetate + NADH + H+ (R00342, EC 1.1.1.37). Catalysed by malate dehydrogenase: mdh (NCTC13489_02732). Alternatively: (S)-Malate + Quinone <=> Oxaloacetate + Hydroquinone (R00361, EC 1.1.5.4). Catalysed by malate dehydrogenase (quinone): mqo (NCTC13489_01047).

Reaction sequence 10:
(1) Acetyl-CoA + Oxaloacetate <=> Citrate. Reaction R00351 (gltA2), as in step 1 of reaction sequence 7.
(2) Citrate <=> cis-Aconitate. Reaction R01325 (acn), as in step 2 of reaction sequence 7.
(3) cis-Aconitate <=> Isocitrate. Reaction R01900 (acn), as in step 2 of reaction sequence 7.
(4) Isocitrate <=> Glyoxylate. Isocitrate <=> Succinate + Glyoxylate (R00479, EC 4.1.3.1). Catalysed by isocitrate/methylisocitrate lyase: aceA (NCTC13489_01193).
(5) Acetyl-CoA + Glyoxylate <=> (S)-Malate. (S)-Malate + CoA <=> Acetyl-CoA + H2O + Glyoxylate (R00472, EC 2.3.3.9). Catalysed by malate synthase: aceB (NCTC13489_01194).
(6) (S)-Malate <=> Oxaloacetate. Reaction R00342 (mdh), as in step 7 of reaction sequence 9.

Reaction sequence 11 (genes listed for only part of it):
(1) Geranylgeranyl diphosphate <=> Prephytoene diphosphate. 2 Geranylgeranyl diphosphate <=> Diphosphate + Prephytoene diphosphate (R02065, EC 2.5.1.32). Catalysed by 15-cis-phytoene synthase: crtM (NCTC13489_00927).
(2) Prephytoene diphosphate <=> 15-cis-Phytoene. Prephytoene diphosphate <=> Diphosphate + 15-cis-Phytoene (R04218, EC 2.5.1.32). Catalysed by 15-cis-phytoene synthase: crtM.
(3) 15-cis-Phytoene <=> 15,9'-dicis-Phytofluene. Reaction R09653.
(4) 15,9'-dicis-Phytofluene <=> 9,15,9'-tricis-zeta-Carotene. Reaction R09654.
(5) 9,15,9'-tricis-zeta-Carotene <=> 9,9'-dicis-zeta-Carotene. Reaction R09655.
(6) 9,9'-dicis-zeta-Carotene <=> 7,9,9'-tricis-Neurosporene. Reaction R09656.
(7) 7,9,9'-tricis-Neurosporene <=> 7,9,7',9'-tetracis-Lycopene. Reaction R09658.
(8) 7,9,7',9'-tetracis-Lycopene <=> Lycopene. Reaction R07512.
(9) From the product of step 2: 15-cis-Phytoene <=> all-trans-Phytofluene. 15-cis-Phytoene + Acceptor <=> all-trans-Phytofluene + Reduced acceptor (R09692, EC 1.3.99.28, 1.3.99.29, 1.3.99.31). Catalysed by phytoene desaturase: crtN (NCTC13489_00926).
(10) all-trans-Phytofluene <=> all-trans-zeta-Carotene. all-trans-Phytofluene + Acceptor <=> all-trans-zeta-Carotene + Reduced acceptor (R04787, EC 1.3.99.28, 1.3.99.29, 1.3.99.31). Catalysed by phytoene desaturase: crtN.
(11) all-trans-zeta-Carotene <=> all-trans-Neurosporene. all-trans-zeta-Carotene + Reduced acceptor + Oxygen <=> all-trans-Neurosporene + 2 H2O + Acceptor (R04798, EC 1.3.99.26, 1.3.99.28, 1.3.99.31). Catalysed by phytoene desaturase: crtN.
(12) all-trans-Neurosporene <=> Lycopene. all-trans-Neurosporene + Reduced acceptor + Oxygen <=> Lycopene + Acceptor + 2 H2O (R04800, EC 1.3.99.26, 1.3.99.31). Catalysed by phytoene desaturase: crtN.

Reaction sequence 12:
(1) IMP <=> Xanthosine 5'-phosphate. IMP + NAD+ + H2O <=> Xanthosine 5'-phosphate + NADH + H+ (R01130, EC 1.1.1.205). Catalysed by IMP dehydrogenase: guaB (NCTC13489_02612).
(2) Xanthosine 5'-phosphate <=> GMP. ATP + Xanthosine 5'-phosphate + Ammonia <=> AMP + Diphosphate + GMP (R01230, EC 6.3.5.2). Catalysed by GMP synthase (glutamine-hydrolysing): guaA (NCTC13489_00033). Alternatively: ATP + Xanthosine 5'-phosphate + L-Glutamine + H2O <=> AMP + Diphosphate + GMP + L-Glutamate (R01231, EC 6.3.5.2). Catalysed by GMP synthase (glutamine-hydrolysing): guaA.
(3) GMP <=> GDP. ATP + GMP <=> ADP + GDP (R00332, EC 2.7.4.8). Catalysed by guanylate kinase: gmk (NCTC13489_01606).
(4) GDP <=> GTP. ATP + GDP <=> ADP + GTP (R00330, EC 2.7.4.6). Catalysed by nucleoside-diphosphate kinase: ndk.

Reaction sequence 13:
(1) UMP <=> UDP. ATP + UMP <=> ADP + UDP (R00158, EC 2.7.4.22). Catalysed by uridylate kinase: pyrH (NCTC13489_00704).
(2) UDP <=> UTP. ATP + UDP <=> ADP + UTP (R00156, EC 2.7.4.6). Catalysed by nucleoside-diphosphate kinase: ndk.
(3) UTP <=> CTP. ATP + UTP + Ammonia <=> ADP + Orthophosphate + CTP (R00571, EC 6.3.4.2). Catalysed by CTP synthase: pyrG (NCTC13489_02474). Alternatively: ATP + UTP + L-Glutamine + H2O <=> ADP + Orthophosphate + CTP + L-Glutamate (R00573, EC 6.3.4.2). Catalysed by CTP synthase: pyrG.
(4) CTP <=> CDP. ATP + CDP <=> ADP + CTP (R00570, EC 2.7.4.6). Catalysed by nucleoside-diphosphate kinase: ndk.

Reaction sequence 14:
(1) beta-D-Glucose 6-phosphate <=> D-Glucono-1,5-lactone 6-phosphate. beta-D-Glucose 6-phosphate + NADP+ <=> D-Glucono-1,5-lactone 6-phosphate + NADPH + H+ (R02736, EC 1.1.1.363, 1.1.1.49). Catalysed by glucose-6-phosphate 1-dehydrogenase: zwf (NCTC13489_00670). Alternatively: beta-D-Glucose 6-phosphate + NAD+ <=> D-Glucono-1,5-lactone 6-phosphate + NADH + H+ (R10907, EC 1.1.1.363). Catalysed by glucose-6-phosphate 1-dehydrogenase: zwf.
(2) D-Glucono-1,5-lactone 6-phosphate <=> 6-Phospho-D-gluconate. D-Glucono-1,5-lactone 6-phosphate + H2O <=> 6-Phospho-D-gluconate (R02035, EC 3.1.1.31). Catalysed by 6-phosphogluconolactonase: pgl (NCTC13489_00671).
(3) 6-Phospho-D-gluconate <=> D-Ribulose 5-phosphate. 6-Phospho-D-gluconate + NADP+ <=> D-Ribulose 5-phosphate + CO2 + NADPH + H+ (R01528, EC 1.1.1.44). Catalysed by 6-phosphogluconate dehydrogenase: yqjI (NCTC13489_00669). Alternatively: 6-Phospho-D-gluconate + NAD+ <=> D-Ribulose 5-phosphate + CO2 + NADH + H+ (R10221, EC 1.1.1.343). Catalysed by 6-phosphogluconate dehydrogenase: yqjI.

Name of this pathway: Metabolic pathways - Kaistella antarctica
KEGG pathway cant01100
Class: Pathway map
